Nitrogen metabolism in Bilophila wadsworthia 3_1_6
Subsystem of Bilophila wadsworthia 3_1_6 (Venkateshwaran-32/microbiome_butyrate_production_research-), a genome-scale metabolic model of Bilophila wadsworthia 3_1_6. It holds 7 reactions and 13 genes.

1. carbamate hydro-lyase, EC 4.2.1.104
   Carbamate + 2 H+ ⇌ CO2 + Ammonium  (cytoplasm)

2. Nitrate reductase (Ubiquinol-8), EC 1.7.99.4
   2 H+ [cytoplasm] + Nitrate [cytoplasm] + Ubiquinol-8 [cytoplasm] → H2O [cytoplasm] + 2 H+ [extracellular] + Nitrite [cytoplasm] + Ubiquinone-8 [cytoplasm]
   Genes: (563192.3.peg.191 and 563192.3.peg.192 and 563192.3.peg.193 and 563192.3.peg.194) or (563192.3.peg.3132 and 563192.3.peg.3133 and 563192.3.peg.3135)

3. Nitrate reductase (Menaquinol-8), EC 1.7.99.4
   2 H+ [cytoplasm] + Menaquinol 8 [cytoplasm] + Nitrate [cytoplasm] → H2O [cytoplasm] + 2 H+ [extracellular] + Menaquinone 8 [cytoplasm] + Nitrite [cytoplasm]
   Genes: (563192.3.peg.191 and 563192.3.peg.192 and 563192.3.peg.193 and 563192.3.peg.194) or 563192.3.peg.3135

4. Respiratory nitrate reductase, periplasmic (Menaquinol), EC 1.9.6.1
   Menaquinol 8 [cytoplasm] + Nitrate [extracellular] → H2O [extracellular] + Menaquinone 8 [cytoplasm] + Nitrite [extracellular]

5. Ammonia-forming cytochrome c nitrite reductase, periplasmic (Menaquinol), EC 1.7.2.2
   2 H+ [extracellular] + 3 Menaquinol 8 [cytoplasm] + Nitrite [extracellular] → 2 H2O [extracellular] + 3 Menaquinone 8 [cytoplasm] + Ammonium [extracellular]

6. Ammonia-forming cytochrome c nitrite reductase, periplasmic (Ubiquinol), EC 1.7.2.2
   2 H+ [extracellular] + Nitrite [extracellular] + 3 Ubiquinol-8 [cytoplasm] → 2 H2O [extracellular] + Ammonium [extracellular] + 3 Ubiquinone-8 [cytoplasm]
   Genes: HMPREF0179_00767 and HMPREF0179_00766

7. Respiratory nitrate reductase, periplasmic (Ubiquinol), EC 1.9.6.1
   Nitrate [extracellular] + Ubiquinol-8 [cytoplasm] → H2O [extracellular] + Nitrite [extracellular] + Ubiquinone-8 [cytoplasm]
   Genes: HMPREF0179_03041 and HMPREF0179_03039 and HMPREF0179_03037 and HMPREF0179_03036